NGO_556 (aimeepotter/Gc_GENRE_2022): Transport, periplasmatic
Organism: an organism or community that the file does not name
8 reactions and 9 genes.
The model file names no subsystems; reactions are grouped by the subsystem or pathway that their identifiers have in BiGG, VMH, KEGG or MetaCyc, so a group may be only a fragment of its pathway.

reaction | equation | compartment | EC | gene rule | PMID
CITt2pp | Citrate [periplasm] + H [periplasm] => Citrate [cytosol] + H [cytosol] | several | - | NGO0110 | -
Cuabcpp | ATP [cytosol] + Cu2 [periplasm] + H2O [cytosol] => ADP [cytosol] + Cu2 [cytosol] + H [cytosol] + Phosphate [cytosol] | several | - | NGO07395 and NGO1399 and Orphan | -
FORtpp | Formate [periplasm] + Oxalate [cytosol] <=> Formate [cytosol] + Oxalate [periplasm] | several | - | NGO0656 | -
GLUt2pp | L-Glutamate [periplasm] + Sodium [periplasm] => L-Glutamate [cytosol] + Sodium [cytosol] | several | - | NGO1890 or NGO0377 or NGO1957 | -
HISt2pp | L-Histidine [periplasm] + Sodium [periplasm] <=> L-Histidine [cytosol] + Sodium [cytosol] | several | - | NGO1957 | -
MALTtex | Maltose [extracellular space] <=> Maltose [periplasm] | several | - | NGO1812 | -
METt2pp | L-Methionine [periplasm] + Sodium [periplasm] <=> L-Methionine [cytosol] + Sodium [cytosol] | several | - | NGO1957 | -
PHEt2pp | Sodium [periplasm] + L-Phenylalanine [periplasm] <=> Sodium [cytosol] + L-Phenylalanine [cytosol] | several | - | NGO1957 | -